One subsystem of Path2Models BMID000000140421, a genome-scale metabolic model of Acidithiobacillus ferrooxidans (strain ATCC 53993): 28 reactions and 37 genes.
The model assigns no subsystems; reactions are grouped by the KEGG pathway of their KEGG reaction, so a group may be only a fragment of its pathway. Arrows are two-way because the pipeline did not curate directions.

1. GDP-mannose 4,6-hydro-lyase (GDP-4-dehydro-6-deoxy-D-mannose-forming), EC 4.2.1.47
   H2O + GDP-4-dehydro-6-deoxy-alpha-D-mannose(2-) <=> GDP-alpha-D-mannose  (intracellular)
   Genes: Lferr_2592 or Lferr_2890 or MetaCyc_GHE0_2642_MONOMER or MetaCyc_GHE0_2945_MONOMER

2. GTP:alpha-D-mannose-1-phosphate guanylyltransferase, EC 2.7.7.13
   H(+) + GTP + alpha-D-mannose 1-phosphate(2-) <=> diphosphate(3-) + GDP-alpha-D-mannose  (intracellular)
   Genes: Lferr_2573 or Lferr_2891 or MetaCyc_GHE0_2623_MONOMER

3. GDP:D-mannose-1-phosphate guanylyltransferase, EC 2.7.7.22
   H(+) + GDP-alpha-D-mannose + phosphate <=> H(+) + GDP(2-) + alpha-D-mannose 1-phosphate(2-)  (intracellular)
   Genes: Lferr_2573 or Lferr_2891 or MetaCyc_GHE0_2623_MONOMER or MetaCyc_GHE0_2946_MONOMER

4. D-mannose 6-phosphate 1,6-phosphomutase, EC 5.4.2.8
   alpha-D-mannose 1-phosphate(2-) <=> D-mannopyranose 6-phosphate(2-)  (intracellular)
   Genes: Lferr_1061 or MetaCyc_GHE0_2305_MONOMER

5. D-mannose-6-phosphate aldose-ketose-isomerase, EC 5.3.1.8
   beta-D-fructofuranose 6-phosphate(2-) <=> D-mannopyranose 6-phosphate(2-)  (intracellular)
   Genes: Lferr_2573 or Lferr_2891 or MetaCyc_GHE0_2946_MONOMER

6. UTP:alpha-D-glucose-1-phosphate uridylyltransferase, EC 2.7.7.9
   H(+) + diphosphate(3-) + UDP-D-glucose(2-) <=> H(+) + UTP (3-) + alpha-D-glucose 1-phosphate(2-)  (intracellular)
   Genes: Lferr_0606 or MetaCyc_GHE0_619_MONOMER

7. alpha-D-Glucose 1-phosphate 1,6-phosphomutase, EC 5.4.2.10, 5.4.2.2, 5.4.2.5, 5.4.2.6, 5.4.2.8
   alpha-D-glucose 6-phosphate(2-) <=> alpha-D-glucose 1-phosphate(2-)  (intracellular)
   Genes: Lferr_1963 or MetaCyc_GHE0_1083_MONOMER or MetaCyc_GHE0_2000_MONOMER

8. ATP:alpha-D-glucose-1-phosphate adenylyltransferase, EC 2.7.7.27
   H(+) + ATP + alpha-D-glucose 1-phosphate(2-) <=> diphosphate(3-) + ADP-D-glucose  (intracellular)
   Genes: Lferr_2459 or MetaCyc_GHE0_2508_MONOMER

9. UTP:N-acetyl-alpha-D-glucosamine-1-phosphate uridylyltransferase, EC 2.7.7.23
   H(+) + diphosphate(3-) + UDP-N-acetyl-alpha-D-glucosamine(2-) <=> H(+) + UTP (3-) + N-acetyl-alpha-D-glucosamine 1-phosphate(2-)  (intracellular)
   Genes: Lferr_2805 or MetaCyc_GHE0_2859_MONOMER

10. Acetyl-CoA:D-glucosamine-1-phosphate N-acetyltransferase, EC 2.3.1.157
   H(+) + CoA + N-acetyl-alpha-D-glucosamine 1-phosphate(2-) <=> acetyl-CoA(4-) + alpha-D-glucosamine 1-phosphate(1-)  (intracellular)
   Genes: Lferr_2805 or MetaCyc_GHE0_2859_MONOMER

11. D-Glucosamine 1-phosphate 1,6-phosphomutase, EC 5.4.2.10, 5.4.2.2
   alpha-D-glucosamine 1-phosphate(1-) <=> 2-ammonio-2-deoxy-D-glucopyranose 6-phosphate(1-)  (intracellular)
   Genes: Lferr_2260 or MetaCyc_GHE0_2305_MONOMER

12. L-glutamine:D-fructose-6-phosphate isomerase (deaminating), EC 2.6.1.16
   L-glutamine zwitterion + beta-D-fructofuranose 6-phosphate(2-) <=> 2-ammonio-2-deoxy-D-glucopyranose 6-phosphate(1-) + L-glutamate  (intracellular)
   Genes: Lferr_2804 or MetaCyc_GHE0_2858_MONOMER

13. D-glucosamine-6-phosphate aminohydrolase (ketol isomerizing), EC 3.5.99.6
   H2O + 2-ammonio-2-deoxy-D-glucopyranose 6-phosphate(1-) <=> NH4(+) + beta-D-fructofuranose 6-phosphate(2-)  (intracellular)
   Genes: Lferr_2804

14. alpha-D-Glucose 6-phosphate ketol-isomerase, EC 5.3.1.9
   beta-D-fructofuranose 6-phosphate(2-) <=> alpha-D-glucose 6-phosphate(2-)  (intracellular)
   Genes: Lferr_2539 or MetaCyc_GHE0_2589_MONOMER

15. ATP:alpha-D-glucose 6-phosphotransferase, EC 2.7.1.1, 2.7.1.2
   H(+) + alpha-D-glucose 6-phosphate(2-) + ADP <=> ATP + alpha-D-glucose  (intracellular)
   Genes: Lferr_2462

16. Polyphosphate:D-glucose 6-phosphotransferase, EC 2.7.1.63
   an oligophosphate + alpha-D-glucose <=> an oligophosphate + alpha-D-glucose 6-phosphate(2-)  (intracellular)
   Genes: Lferr_2462

17. ATP:D-fructose 6-phosphotransferase, EC 2.7.1.1, 2.7.1.4
   H(+) + ADP + beta-D-fructofuranose 6-phosphate(2-) <=> beta-D-fructofuranose + ATP  (intracellular)
   Genes: Lferr_1266

18. UDP-glucose:alpha-D-galactose-1-phosphate uridylyltransferase, EC 2.7.7.12
   alpha-D-galactose 1-phosphate(2-) + UDP-D-glucose(2-) <=> alpha-D-glucose 1-phosphate(2-) + UDP-alpha-D-galactose  (intracellular)

19. UDP-glucose 4-epimerase, EC 5.1.3.2
   UDP-D-glucose(2-) <=> UDP-alpha-D-galactose  (intracellular)
   Genes: MetaCyc_GHE0_1665_MONOMER

20. UDP-glucuronate 4-epimerase, EC 5.1.3.6
   UDP-alpha-D-galacturonate <=> UDP-alpha-D-glucuronate(3-)  (intracellular)
   Genes: Lferr_0760 or Lferr_1634

21. UDP-glucose:NAD+ 6-oxidoreductase, EC 1.1.1.22
   H2O + UDP-D-glucose(2-) + 2 NAD(+) <=> 3 H(+) + 2 NADH(2-) + UDP-alpha-D-glucuronate(3-)  (intracellular)
   Genes: Lferr_0769 or MetaCyc_GHE0_784_MONOMER

22. UDP-N-acetylmuramate:NADP+ oxidoreductase, EC 1.1.1.158
   H(+) + NADH(2-) + UDP-N-acetyl-3-O-(1-carboxylatovinyl)-alpha-D-glucosamine <=> UDP-N-acetyl-alpha-D-muramate + NAD(+)  (intracellular)
   Genes: Lferr_0383

23. CDP-4-dehydro-3,6-dideoxy-D-glucose:NAD+ 3-oxydoreductase, EC 1.17.1.1
   H(+) + NADH(2-) + CDP-4-dehydro-6-deoxy-D-glucose(2-) <=> CDP-4-dehydro-3,6-dideoxy-D-glucose(2-) + H2O + NAD(+)  (intracellular)
   Genes: Lferr_0428

24. CDP-4-dehydro-3,6-dideoxy-D-glucose:NADP+ 3-oxydoreductase, EC 1.17.1.1
   H(+) + CDP-4-dehydro-6-deoxy-D-glucose(2-) + NADPH <=> CDP-4-dehydro-3,6-dideoxy-D-glucose(2-) + H2O + NADP(+)  (intracellular)
   Genes: Lferr_0428

25. UDP-N-acetylmuramate:NADP+ oxidoreductase, EC 1.1.1.158
   H(+) + UDP-N-acetyl-3-O-(1-carboxylatovinyl)-alpha-D-glucosamine + NADPH <=> NADP(+) + UDP-N-acetyl-alpha-D-muramate  (intracellular)
   Genes: Lferr_0383 or MetaCyc_GHE0_385_MONOMER

26. Phosphoenolpyruvate:UDP-N-acetyl-D-glucosamine 1-carboxyvinyl-transferase, EC 2.5.1.7
   UDP-N-acetyl-alpha-D-glucosamine(2-) + phosphoenolpyruvate <=> UDP-N-acetyl-3-O-(1-carboxylatovinyl)-alpha-D-glucosamine + phosphate  (intracellular)
   Genes: Lferr_2648 or MetaCyc_GHE0_2698_MONOMER

27. chitobiose N-acetylglucosaminohydrolase, EC 3.2.1.52
   N,N'-diacetylchitobiose + H2O <=> 2 N-acetyl-D-glucosamine  (intracellular)
   Genes: Lferr_2447

28. N-acetylmuramate 6-phosphate hydro-lyase (N-acetyl-D-glucosamine 6-phosphate forming), EC 4.2.1.126
   (R)-lactate + N-acetyl-D-glucosamine 6-phosphate <=> N-acetyl-beta-muramate 6-phosphate + H2O  (intracellular)

Genes: Lferr_2539, MetaCyc_GHE0_2589_MONOMER, Lferr_1963, MetaCyc_GHE0_1083_MONOMER, MetaCyc_GHE0_2000_MONOMER, Lferr_2462, Lferr_0606, MetaCyc_GHE0_619_MONOMER, Lferr_0769, MetaCyc_GHE0_784_MONOMER, Lferr_1266, Lferr_2573, Lferr_2891, MetaCyc_GHE0_2946_MONOMER, Lferr_1061, MetaCyc_GHE0_2305_MONOMER, Lferr_2592, Lferr_2890, MetaCyc_GHE0_2642_MONOMER, MetaCyc_GHE0_2945_MONOMER, MetaCyc_GHE0_2623_MONOMER, Lferr_2804, MetaCyc_GHE0_2858_MONOMER, Lferr_0760, Lferr_1634, Lferr_2459, MetaCyc_GHE0_2508_MONOMER, Lferr_2805, MetaCyc_GHE0_2859_MONOMER, Lferr_2260, Lferr_2648, MetaCyc_GHE0_2698_MONOMER, Lferr_0383, MetaCyc_GHE0_385_MONOMER, Lferr_2447, Lferr_0428, MetaCyc_GHE0_1665_MONOMER

Subsystem: Amino sugar and nucleotide sugar metabolism